Pathway: Biosynthesis of unsaturated fatty acids - Burkholderia sp. KJ006
KEGG pathway buk01040
Organism: Burkholderia sp. KJ006 (Prokaryotes > Bacteria > Betaproteobacteria > Burkholderia)
Projected from a reference pathway through KEGG orthologs, so not all of it need apply to this organism.
Class: Metabolism > Lipid metabolism

Reactions
* Palmitoyl-CoA => Hexadecanoic acid. Palmitoyl-CoA + H2O <=> CoA + Hexadecanoic acid (R01274, EC 3.1.2.2, 3.1.2.-). Catalysed by acyl-CoA thioesterase I: MYA_1720; acyl-CoA thioesterase: MYA_2467.
* Stearoyl-CoA => Oleoyl-CoA. Stearoyl-CoA + 2 Ferrocytochrome b5 + Oxygen + 2 H+ <=> Oleoyl-CoA + 2 Ferricytochrome b5 + 2 H2O (R02222, EC 1.14.19.1). Catalysed by stearoyl-CoA desaturase (Delta-9 desaturase): MYA_2272, MYA_3690, MYA_3691.
* Palmitoyl-CoA => Palmitoleoyl-CoA. Palmitoyl-CoA + 2 Ferrocytochrome b5 + Oxygen + 2 H+ <=> Palmitoleoyl-CoA + 2 Ferricytochrome b5 + 2 H2O (R12173, EC 1.14.19.1). Catalysed by stearoyl-CoA desaturase (Delta-9 desaturase): MYA_2272, MYA_3690, MYA_3691.
